One subsystem of 28188.26 (emmamglass/PATHGENN), a genome-scale metabolic model of Capnocytophaga canimorsus: 20 reactions and 22 genes.
The model file names no subsystems; reactions are grouped by the subsystem or pathway that their identifiers have in BiGG, VMH, KEGG or MetaCyc, so a group may be only a fragment of its pathway.
Identifiers like aae:aq_1990 are KEGG genes, often of other species, which seem to stand in for this genome's matching genes.

- phosphoserine + H2O => Phosphate + L-Serine in the cytosol. L-O-Phosphoserine phosphohydrolase (EC 3.1.3.3), encoded by aae:aq_1990.
- L-Serine => Pyruvate + NH3 in the cytosol. L-Serine Ammonia-Lyase (EC 4.2.1.13, 4.3.1.17, 4.3.1.19), encoded by ccm:Ccan_05320 or ccm:Ccan_05960.
- L-Serine + Indoleglycerol phosphate <=> H2O + L-Tryptophan + Glyceraldehyde3-phosphate in the cytosol. Tryptophan Synthase (EC 4.2.1.20), encoded by ccm:Ccan_13530.
- L-Serine + Tetrahydrofolate <=> H2O + Glycine + 5-10-Methylenetetrahydrofolate in the cytosol. 5,10-Methylenetetrahydrofolate:glycine hydroxymethyltransferase (EC 2.1.2.1), encoded by ccm:Ccan_11040.
- Glycine + H+ + Lipoylprotein <=> S-Aminomethyldihydrolipoylprotein + CO2 in the cytosol. Glycine-Cleavage Complex (Lipoylprotein), Mitochondrial (EC 1.4.4.2), encoded by ccm:Ccan_15960.
- Tetrahydrofolate + S-Aminomethyldihydrolipoylprotein <=> NH3 + 5-10-Methylenetetrahydrofolate + Dihydrolipolprotein in the cytosol. S-Aminomethyldihydrolipoylprotein:(6S)-Tetrahydrofolate Aminomethyltransferase (Ammonia-Forming) (EC 2.1.2.10), encoded by ccm:Ccan_00710.
- Dihydrolipolprotein + NAD <=> Lipoylprotein + NADH + H+ in the cytosol. dihydrolipoylprotein:NAD+ oxidoreductase (EC 1.8.1.4), encoded by ccm:Ccan_08480 or ccm:Ccan_05180.
- Acetyl-CoA + Glycine <=> CoA + L-2-Amino-acetoacetate in the cytosol. Acetyl-Coa:Glycine C-Acetyltransferase (EC 2.3.1.29), encoded by ccm:Ccan_02910 or ccm:Ccan_10020.
- L-Threonine + NAD <=> L-2-Amino-acetoacetate + NADH + H+ in the cytosol. L-Threonine:NAD+ oxidoreductase (EC 1.1.1.103), encoded by fek:C1H87_02770.
- L-Serine + CDP-diacylglycerol <=> CMP + H+ + ps_BS in the cytosol. Cdp-Diacylglycerol:L-Serine 3-Phosphatidyltransferase (EC 2.7.8.8), encoded by ccm:Ccan_09710.
- L-Serine + H+ + H2S <=> H2O + L-Cysteine in the cytosol. L-Serine Hydro-Lyase (Adding Hydrogen Sulfide, L-Cysteine-Forming) (EC 4.2.1.22), encoded by ccm:Ccan_10000.
- L-Serine + Homocysteine <=> H2O + (2R)-2-azaniumyl-4-{[(2R)-2-azaniumyl-2-carboxylatoethyl]sulfanyl}butanoate in the cytosol. CYSTATHIONINE-BETA-SYNTHASE-RXN (EC 4.2.1.22), encoded by ccm:Ccan_10000.
- Creatine + H2O => Urea + Sarcosine in the cytosol. Creatine amidinohydrolase (EC 3.5.3.3), encoded by djj:COP05_06865.
- 2-Oxoglutarate + phosphoserine <=> 3-Phosphonooxypyruvate + L-Glutamate in the cytosol. 3Php Transaminase (EC 2.6.1.52), encoded by ccm:Ccan_01980.
- NAD + 3-Phosphoglycerate <=> NADH + H+ + 3-Phosphonooxypyruvate in the cytosol. Phosphoglycerate Dehydrogenase (EC 1.1.1.95), encoded by ccm:Ccan_00570 or ccm:Ccan_01990.
- NAD + L-Homoserine <=> NADH + H+ + L-Aspartate4-semialdehyde in the cytosol. Homoserine Dehydrogenase (EC 1.1.1.3), encoded by ccyn:CGC48_08625.
- 4-Phospho-L-aspartate + NADPH + H+ <=> L-Aspartate4-semialdehyde + NADP + Phosphate in the cytosol. Aspartate-Semialdehyde Dehydrogenase (EC 1.2.1.11), encoded by kci:CKCE_0405 or ccm:Ccan_04720.
- NADP + L-Homoserine <=> NADPH + H+ + L-Aspartate4-semialdehyde in the cytosol. Homoserine Dehydrogenase (EC 1.1.1.3), encoded by ccyn:CGC48_08625.
- ATP + L-Aspartate <=> ADP + 4-Phospho-L-aspartate in the cytosol. Aspartate Kinase (EC 2.7.2.4), encoded by ccyn:CGC48_08625 or ccm:Ccan_13560.
- L-Threonine => NH3 + 2-Oxobutyrate in the cytosol. L-serine dehydratase (EC 4.3.1.19), encoded by ccm:Ccan_05960.

Genes: ccm:Ccan_05320, ccm:Ccan_05960, aae:aq_1990, ccm:Ccan_08480, ccm:Ccan_05180, djj:COP05_06865, kci:CKCE_0405, ccm:Ccan_04720, fek:C1H87_02770, ccm:Ccan_13530, ccm:Ccan_01980, ccm:Ccan_15960, ccyn:CGC48_08625, ccm:Ccan_13560, ccm:Ccan_11040, ccm:Ccan_00570, ccm:Ccan_01990, ccm:Ccan_09710, ccm:Ccan_10000, ccm:Ccan_00710, ccm:Ccan_02910, ccm:Ccan_10020

Subsystem: Glycine, serine and threonine metabolism